Limonene and pinene degradation in Pseudomonas aeruginosa
Subsystem of Pseudomonas_aeruginosa_M1608_SEED_model (liaochen1988/Source_code_for_Pseudomonas_Metabolomics_Paper), a genome-scale metabolic model of Pseudomonas aeruginosa. It holds 3 reactions and 2 genes.
The model file names no subsystems; reactions are grouped by the subsystem or pathway that their identifiers have in BiGG, VMH, KEGG or MetaCyc, so a group may be only a fragment of its pathway.

1. trans-2-Methyl-5-isopropylhexa-2,5-dienal dehydrogenase (rxn04271_c0), EC 1.2.1.-
   H2O + NAD + trans-2-Methyl-5-isopropylhexa-2,5-dienal <=> NADH + 2 H+ + trans-2-Methyl-5-isopropylhexa-2,5-dienoic acid  (cytosol_0)
   Genes: fig|287.6622.peg.4072

2. cis-2-Methyl-5-isopropylhexa-2,5-dienal dehydrogenase (rxn04270_c0), EC 1.2.1.-
   H2O + NAD + cis-2-Methyl-5-isopropylhexa-2,5-dienal <=> NADH + 2 H+ + cis-2-Methyl-5-isopropylhexa-2,5-dienoic acid  (cytosol_0)
   Genes: fig|287.6622.peg.4072

3. 3-Isopropylbut-3-enoyl-CoA thioesterase (rxn04278_c0), EC 3.1.2.-
   H2O + 3-Isopropylbut-3-enoyl-CoA <=> CoA + 2 H+ + 3-Isopropylbut-3-enoic acid  (cytosol_0)
   Genes: fig|287.6622.peg.4621

Genes: fig|287.6622.peg.4072, fig|287.6622.peg.4621